One subsystem of blankName (JBiaggi/GECKO), a genome-scale metabolic model of Yarrowia lipolytica CLIB122: 5 reactions.

1. bicarbonate formation
   H2O + carbon dioxide => bicarbonate + H+_p+1  (mitochondrion)

2. bicarbonate formation (reversible)
   bicarbonate [mitochondrion] + H+_p+1 [mitochondrion] + 0.834667 prot_standard [cytoplasm] => H2O [mitochondrion] + carbon dioxide [mitochondrion]

3. bicarbonate formation
   H2O + carbon dioxide => H+_p+1 + bicarbonate  (cytoplasm)

4. bicarbonate formation (reversible)
   H+_p+1 + bicarbonate + 0.834667 prot_standard => H2O + carbon dioxide  (cytoplasm)

5. bicarbonate formation
   carbon dioxide + H2O => bicarbonate + H+_p+1  (extracellular) Closed in the default model.

Subsystem: Nitrogen metabolism